AGORA2 Streptococcus sobrinus NIDR 6715 7: Vitamin B2 metabolism
Organism: Streptococcus sobrinus NIDR 6715 7
5 reactions and 7 genes.

- 4 Fe2+ + 4 H+ + O2 -> 4 Fe3+ + 2 H2O in the cytosol. Ferroxidase (EC 1.16.3.1), encoded by DLJ51_RS08035.
- ATP + GTP -> AMP + Guanosine 3-diphosphate 5-triphosphate + H+ in the cytosol. GTP diphosphokinase (EC 2.7.6.5), encoded by DLJ51_RS09920 or (DLJ51_RS05495 or DLJ51_RS04820).
- H2O + NMN -> phosphate + N-Ribosylnicotinamide in the cytosol. 5-Nucleotidase (dTMP) (EC 3.1.3.35, 3.1.3.5, 3.1.3.89), encoded by DLJ51_RS06655 or DLJ51_RS05540.
- ATP + Riboflavin -> ADP + FMN + H+ in the cytosol. Riboflavin Kinase (EC 2.7.1.26), encoded by DLJ51_RS04205 and DLJ51_RS04205.
- ATP + FMN + H+ -> FAD + Diphosphate in the cytosol. FMN Adenylyltransferase (EC 2.7.7.2), encoded by DLJ51_RS04205 and DLJ51_RS04205.

Genes: DLJ51_RS08035, DLJ51_RS04205, DLJ51_RS09920, DLJ51_RS05495, DLJ51_RS04820, DLJ51_RS06655, DLJ51_RS05540